Path2Models BMID000000142291: Peptidoglycan biosynthesis
Organism: Chlamydophila psittaci (strain RD1)
9 reactions and 6 genes.
The model assigns no subsystems; reactions are grouped by the KEGG pathway of their KEGG reaction, so a group may be only a fragment of its pathway. Arrows are two-way because the pipeline did not curate directions.

1. UDP-N-acetylmuramoyl-L-alanyl-D-glutamyl-meso-2,6-diaminoheptanedioate:D-alanyl-D-alanine ligase(ADP-forming) (MNXR5251_i), EC 6.3.2.10, 6.3.2.15
   H(+) + UDP-N-acetylmuramoyl-L-alanyl-D-glutamyl-6-carboxy-L-lysyl-D-alanyl-D-alanine + ADP + phosphate <=> UDP-N-acetylmuramoyl-L-alanyl-D-gamma-glutamyl-meso-2,6-diaminoheptanedioate(4-) + ATP + D-alanyl-D-alanine  (intracellular)
   Genes: Cpsi_8501
   KEGG R04617

2. UDP-N-acetylmuramoyl-L-alanyl-D-glutamyl-L-lysine:alanyl-D-alanine ligase (ADP-forming) (MNXR56012_i), EC 6.3.2.10
   H(+) + ADP + UDP-N-acetyl-alpha-D-muramoyl-L-alanyl-gamma-D-glutamyl-L-lysyl-D-alanyl-D-alanine + phosphate <=> ATP + D-alanyl-D-alanine + UDP-N-acetylmuramoyl-L-alanyl-D-gamma-glutamyl-L-lysine(3-)  (intracellular)
   Genes: Cpsi_8501
   KEGG R04573

3. UDP-N-acetylmuramoyl-L-alanyl-D-glutamate:(L)-meso-2,6-diaminoheptanedioate gamma-ligase (ADP-forming) (MNXR5186_i), EC 6.3.2.13
   H(+) + UDP-N-acetylmuramoyl-L-alanyl-D-gamma-glutamyl-meso-2,6-diaminoheptanedioate(4-) + ADP + phosphate <=> ATP + meso-2,6-diaminopimelic acid dizwitterion + UDP-N-acetylmuramoyl-L-alanyl-D-glutamate(4-)  (intracellular)
   Genes: Cpsi_3681
   KEGG R02788

4. UDP-N-acetylmuramoyl-L-alanine:D-glutamate ligase(ADP-forming) (MNXR5205_i), EC 6.3.2.9
   H(+) + ADP + phosphate + UDP-N-acetylmuramoyl-L-alanyl-D-glutamate(4-) <=> UDP-N-acetylmuramoyl-L-alaninate(3-) + ATP + D-glutamate  (intracellular)
   Genes: Cpsi_8481
   KEGG R02783

5. UDP-N-acetyl-D-glucosamine:N-acetyl-alpha-D-muramyl(oyl-L-Ala-gamma-D-Glu-L-Lys-D-Ala-D-Ala)-diphosphoundecaprenol 4-beta-N-acetylglucosaminlytransferase (MNXR55984_i), EC 2.4.1.227
   H(+) + undecaprenyldiphosphonato-N-acetyl-(N-acetylglucosaminyl)muramoyl-L-alanyl-gamma-D-glutamyl-L-lysyl-D-alanyl-D-alanine + UDP <=> undecaprenyldiphosphonato-N-acetylmuramoyl-L-alanyl-D-gamma-glutamyl-L-lysyl-D-alanyl-D-alanine + UDP-N-acetyl-alpha-D-glucosamine(2-)  (intracellular)
   Genes: Cpsi_8451
   KEGG R05662, R06173

6. Phosphoenolpyruvate:UDP-N-acetyl-D-glucosamine 1-carboxyvinyl-transferase (MNXR55980_i), EC 2.5.1.7
   UDP-N-acetyl-alpha-D-glucosamine(2-) + phosphoenolpyruvate <=> UDP-N-acetyl-3-O-(1-carboxylatovinyl)-alpha-D-glucosamine + phosphate  (intracellular)
   Genes: Cpsi_1841
   KEGG R00660

7. UDP-N-acetylmuramate:NADP+ oxidoreductase (MNXR56251_i), EC 1.1.1.158
   H(+) + NADH(2-) + UDP-N-acetyl-3-O-(1-carboxylatovinyl)-alpha-D-glucosamine <=> UDP-N-acetyl-alpha-D-muramate + NAD(+)  (intracellular)
   Genes: Cpsi_7601
   KEGG R03191

8. UDP-N-acetylmuramate:NADP+ oxidoreductase (MNXR55988_i), EC 1.1.1.158
   H(+) + UDP-N-acetyl-3-O-(1-carboxylatovinyl)-alpha-D-glucosamine + NADPH <=> NADP(+) + UDP-N-acetyl-alpha-D-muramate  (intracellular)
   Genes: Cpsi_7601
   KEGG R03192

9. UDP-N-acetyl-D-glucosamine:undecaprenyl-diphospho-N-acetylmuramoyl-L-alanyl-gamma-D-glutamyl-meso-2,6-diaminopimeloyl-D-alanyl-D-alanine 4-beta-N-acetylglucosaminlytransferase (MNXR55985_i), EC 2.4.1.227
   H(+) + N-acetylmuramoyl-L-alanyl-D-glutamyl-meso-2,6-diaminopimelyl-D-alanyl-D-alanine-diphosphoundecaprenyl-N-acetylglucosamine + UDP <=> N-acetylmuramoyl-L-alanyl-D-glutamyl-meso-2,6-diaminopimelyl-D-alanyl-D-alanine-diphosphoundecaprenol + UDP-N-acetyl-alpha-D-glucosamine(2-)  (intracellular)
   Genes: Cpsi_8451
   KEGG R05032, R06174